Pathway: Metabolic pathways - Chlamydia trachomatis F/11-96 (part 1 of 3)
KEGG pathway ctch01100
Organism: Chlamydia trachomatis F/11-96 (Prokaryotes > Bacteria > Chlamydiota > Chlamydia)
The steps and any description are KEGG's general ones. This genome's genes are matched to them by orthology.
Class: Pathway map

[Fatty acid biosynthesis, elongation (module M00083, complete in this genome)]
1) Acetyl-[acyl-carrier protein] + Malonyl-[acyl-carrier protein] <=> Acetoacetyl-[acp]. Acetyl-[acyl-carrier protein] + Malonyl-[acyl-carrier protein] <=> Acetoacetyl-[acp] + CO2 + Acyl-carrier protein (R04355, EC 2.3.1.179). Catalysed by 3-oxoacyl-[acyl-carrier-protein] synthase II: O173_04300.
2) Acetoacetyl-[acp] <=> (3R)-3-Hydroxybutanoyl-[acyl-carrier protein]. (3R)-3-Hydroxybutanoyl-[acyl-carrier protein] + NADP+ <=> Acetoacetyl-[acp] + NADPH + H+ (R04533, EC 1.1.1.100). Catalysed by 3-oxoacyl-[acyl-carrier protein] reductase: O173_01290.
3) (3R)-3-Hydroxybutanoyl-[acyl-carrier protein] <=> But-2-enoyl-[acyl-carrier protein]. (3R)-3-Hydroxybutanoyl-[acyl-carrier protein] <=> But-2-enoyl-[acyl-carrier protein] + H2O (R04428, EC 4.2.1.59). Catalysed by 3-hydroxyacyl-[acyl-carrier-protein] dehydratase: O173_02940.
4) But-2-enoyl-[acyl-carrier protein] <=> Butyryl-[acp]. Butyryl-[acp] + NAD+ <=> But-2-enoyl-[acyl-carrier protein] + NADH + H+ (R04429, EC 1.3.1.9). Catalysed by enoyl-[acyl-carrier protein] reductase I: O173_00565. Alternatively: Butyryl-[acp] + NADP+ <=> But-2-enoyl-[acyl-carrier protein] + NADPH + H+ (R04430, EC 1.3.1.10). Catalysed by enoyl-[acyl-carrier protein] reductase I: O173_00565.
5) Butyryl-[acp] + Malonyl-[acyl-carrier protein] <=> 3-Oxohexanoyl-[acp]. Butyryl-[acp] + Malonyl-[acyl-carrier protein] <=> 3-Oxohexanoyl-[acp] + CO2 + Acyl-carrier protein (R04952, EC 2.3.1.179). Catalysed by 3-oxoacyl-[acyl-carrier-protein] synthase II: O173_04300.
6) 3-Oxohexanoyl-[acp] <=> (3R)-3-Hydroxyhexanoyl-[acyl-carrier protein]. (3R)-3-Hydroxyhexanoyl-[acyl-carrier protein] + NADP+ <=> 3-Oxohexanoyl-[acp] + NADPH + H+ (R04953, EC 1.1.1.100). Catalysed by 3-oxoacyl-[acyl-carrier protein] reductase: O173_01290.
7) (3R)-3-Hydroxyhexanoyl-[acyl-carrier protein] <=> trans-Hex-2-enoyl-[acp]. (3R)-3-Hydroxyhexanoyl-[acyl-carrier protein] <=> trans-Hex-2-enoyl-[acp] + H2O (R04954, EC 4.2.1.59). Catalysed by 3-hydroxyacyl-[acyl-carrier-protein] dehydratase: O173_02940.
8) trans-Hex-2-enoyl-[acp] <=> Hexanoyl-[acp]. Hexanoyl-[acp] + NAD+ <=> trans-Hex-2-enoyl-[acp] + NADH + H+ (R04955, EC 1.3.1.9). Catalysed by enoyl-[acyl-carrier protein] reductase I: O173_00565. Alternatively: Hexanoyl-[acp] + NADP+ <=> trans-Hex-2-enoyl-[acp] + NADPH + H+ (R04956, EC 1.3.1.10). Catalysed by enoyl-[acyl-carrier protein] reductase I: O173_00565.
9) Hexanoyl-[acp] + Malonyl-[acyl-carrier protein] <=> 3-Oxooctanoyl-[acp]. Hexanoyl-[acp] + Malonyl-[acyl-carrier protein] <=> 3-Oxooctanoyl-[acp] + CO2 + Acyl-carrier protein (R04957, EC 2.3.1.179). Catalysed by 3-oxoacyl-[acyl-carrier-protein] synthase II: O173_04300.
10) 3-Oxooctanoyl-[acp] <=> (3R)-3-Hydroxyoctanoyl-[acyl-carrier protein]. (3R)-3-Hydroxyoctanoyl-[acyl-carrier protein] + NADP+ <=> 3-Oxooctanoyl-[acp] + NADPH + H+ (R04536, EC 1.1.1.100). Catalysed by 3-oxoacyl-[acyl-carrier protein] reductase: O173_01290.
11) (3R)-3-Hydroxyoctanoyl-[acyl-carrier protein] <=> trans-Oct-2-enoyl-[acp]. (3R)-3-Hydroxyoctanoyl-[acyl-carrier protein] <=> trans-Oct-2-enoyl-[acp] + H2O (R04537, EC 4.2.1.59). Catalysed by 3-hydroxyacyl-[acyl-carrier-protein] dehydratase: O173_02940.
12) trans-Oct-2-enoyl-[acp] <=> Octanoyl-[acp]. Octanoyl-[acp] + NAD+ <=> trans-Oct-2-enoyl-[acp] + NADH + H+ (R04958, EC 1.3.1.9). Catalysed by enoyl-[acyl-carrier protein] reductase I: O173_00565. Alternatively: Octanoyl-[acp] + NADP+ <=> trans-Oct-2-enoyl-[acp] + NADPH + H+ (R04959, EC 1.3.1.10). Catalysed by enoyl-[acyl-carrier protein] reductase I: O173_00565.
13) Octanoyl-[acp] + Malonyl-[acyl-carrier protein] <=> 3-Oxodecanoyl-[acp]. Octanoyl-[acp] + Malonyl-[acyl-carrier protein] <=> 3-Oxodecanoyl-[acp] + CO2 + Acyl-carrier protein (R04960, EC 2.3.1.179). Catalysed by 3-oxoacyl-[acyl-carrier-protein] synthase II: O173_04300.
14) 3-Oxodecanoyl-[acp] <=> (3R)-3-Hydroxydecanoyl-[acyl-carrier protein]. (3R)-3-Hydroxydecanoyl-[acyl-carrier protein] + NADP+ <=> 3-Oxodecanoyl-[acp] + NADPH (R04534, EC 1.1.1.100). Catalysed by 3-oxoacyl-[acyl-carrier protein] reductase: O173_01290.
15) (3R)-3-Hydroxydecanoyl-[acyl-carrier protein] <=> trans-Dec-2-enoyl-[acp]. (3R)-3-Hydroxydecanoyl-[acyl-carrier protein] <=> trans-Dec-2-enoyl-[acp] + H2O (R04535, EC 4.2.1.59). Catalysed by 3-hydroxyacyl-[acyl-carrier-protein] dehydratase: O173_02940.
16) trans-Dec-2-enoyl-[acp] <=> Decanoyl-[acp]. Decanoyl-[acp] + NAD+ <=> trans-Dec-2-enoyl-[acp] + NADH + H+ (R04961, EC 1.3.1.9). Catalysed by enoyl-[acyl-carrier protein] reductase I: O173_00565. Alternatively: Decanoyl-[acp] + NADP+ <=> trans-Dec-2-enoyl-[acp] + NADPH + H+ (R04962, EC 1.3.1.10). Catalysed by enoyl-[acyl-carrier protein] reductase I: O173_00565.
17) Decanoyl-[acp] + Malonyl-[acyl-carrier protein] <=> 3-Oxododecanoyl-[acp]. Decanoyl-[acp] + Malonyl-[acyl-carrier protein] <=> 3-Oxododecanoyl-[acp] + CO2 + Acyl-carrier protein (R04963, EC 2.3.1.179). Catalysed by 3-oxoacyl-[acyl-carrier-protein] synthase II: O173_04300.
18) 3-Oxododecanoyl-[acp] <=> (3R)-3-Hydroxydodecanoyl-[acyl-carrier protein]. (3R)-3-Hydroxydodecanoyl-[acyl-carrier protein] + NADP+ <=> 3-Oxododecanoyl-[acp] + NADPH + H+ (R04964, EC 1.1.1.100). Catalysed by 3-oxoacyl-[acyl-carrier protein] reductase: O173_01290.
19) (3R)-3-Hydroxydodecanoyl-[acyl-carrier protein] <=> trans-Dodec-2-enoyl-[acp]. (3R)-3-Hydroxydodecanoyl-[acyl-carrier protein] <=> trans-Dodec-2-enoyl-[acp] + H2O (R04965, EC 4.2.1.59). Catalysed by 3-hydroxyacyl-[acyl-carrier-protein] dehydratase: O173_02940.
20) trans-Dodec-2-enoyl-[acp] <=> Dodecanoyl-[acyl-carrier protein]. Dodecanoyl-[acyl-carrier protein] + NAD+ <=> trans-Dodec-2-enoyl-[acp] + NADH + H+ (R04724, EC 1.3.1.9). Catalysed by enoyl-[acyl-carrier protein] reductase I: O173_00565. Alternatively: Dodecanoyl-[acyl-carrier protein] + NADP+ <=> trans-Dodec-2-enoyl-[acp] + NADPH + H+ (R04725, EC 1.3.1.10). Catalysed by enoyl-[acyl-carrier protein] reductase I: O173_00565.
21) Dodecanoyl-[acyl-carrier protein] + Malonyl-[acyl-carrier protein] <=> 3-Oxotetradecanoyl-[acp]. Dodecanoyl-[acyl-carrier protein] + Malonyl-[acyl-carrier protein] <=> 3-Oxotetradecanoyl-[acp] + CO2 + Acyl-carrier protein (R04726, EC 2.3.1.179). Catalysed by 3-oxoacyl-[acyl-carrier-protein] synthase II: O173_04300.
22) 3-Oxotetradecanoyl-[acp] <=> (3R)-3-Hydroxytetradecanoyl-[acyl-carrier protein]. (3R)-3-Hydroxytetradecanoyl-[acyl-carrier protein] + NADP+ <=> 3-Oxotetradecanoyl-[acp] + NADPH + H+ (R04566, EC 1.1.1.100). Catalysed by 3-oxoacyl-[acyl-carrier protein] reductase: O173_01290.
23) (3R)-3-Hydroxytetradecanoyl-[acyl-carrier protein] <=> trans-Tetradec-2-enoyl-[acp]. (3R)-3-Hydroxytetradecanoyl-[acyl-carrier protein] <=> trans-Tetradec-2-enoyl-[acp] + H2O (R04568, EC 4.2.1.59). Catalysed by 3-hydroxyacyl-[acyl-carrier-protein] dehydratase: O173_02940.
24) trans-Tetradec-2-enoyl-[acp] <=> Tetradecanoyl-[acp]. Tetradecanoyl-[acp] + NAD+ <=> trans-Tetradec-2-enoyl-[acp] + NADH + H+ (R04966, EC 1.3.1.9). Catalysed by enoyl-[acyl-carrier protein] reductase I: O173_00565. Alternatively: Tetradecanoyl-[acp] + NADP+ <=> trans-Tetradec-2-enoyl-[acp] + NADPH + H+ (R04967, EC 1.3.1.10). Catalysed by enoyl-[acyl-carrier protein] reductase I: O173_00565.
25) Tetradecanoyl-[acp] + Malonyl-[acyl-carrier protein] <=> 3-Oxohexadecanoyl-[acp]. Tetradecanoyl-[acp] + Malonyl-[acyl-carrier protein] <=> 3-Oxohexadecanoyl-[acp] + CO2 + Acyl-carrier protein (R04968, EC 2.3.1.179). Catalysed by 3-oxoacyl-[acyl-carrier-protein] synthase II: O173_04300.
26) 3-Oxohexadecanoyl-[acp] <=> (3R)-3-Hydroxypalmitoyl-[acyl-carrier protein]. (3R)-3-Hydroxypalmitoyl-[acyl-carrier protein] + NADP+ <=> 3-Oxohexadecanoyl-[acp] + NADPH + H+ (R04543, EC 1.1.1.100). Catalysed by 3-oxoacyl-[acyl-carrier protein] reductase: O173_01290.
27) (3R)-3-Hydroxypalmitoyl-[acyl-carrier protein] <=> trans-Hexadec-2-enoyl-[acp]. (3R)-3-Hydroxypalmitoyl-[acyl-carrier protein] <=> trans-Hexadec-2-enoyl-[acp] + H2O (R04544, EC 4.2.1.59). Catalysed by 3-hydroxyacyl-[acyl-carrier-protein] dehydratase: O173_02940.
28) trans-Hexadec-2-enoyl-[acp] <=> Hexadecanoyl-[acp]. Hexadecanoyl-[acp] + NAD+ <=> trans-Hexadec-2-enoyl-[acp] + NADH + H+ (R04969, EC 1.3.1.9). Catalysed by enoyl-[acyl-carrier protein] reductase I: O173_00565. Alternatively: Hexadecanoyl-[acp] + NADP+ <=> trans-Hexadec-2-enoyl-[acp] + NADPH + H+ (R04970, EC 1.3.1.10). Catalysed by enoyl-[acyl-carrier protein] reductase I: O173_00565.

[Pentose phosphate pathway (Pentose phosphate cycle) (module M00004, complete in this genome)]
1) beta-D-Glucose 6-phosphate <=> D-Glucono-1,5-lactone 6-phosphate. beta-D-Glucose 6-phosphate + NADP+ <=> D-Glucono-1,5-lactone 6-phosphate + NADPH + H+ (R02736, EC 1.1.1.363, 1.1.1.49). Catalysed by glucose-6-phosphate 1-dehydrogenase: O173_01005. Alternatively: beta-D-Glucose 6-phosphate + NAD+ <=> D-Glucono-1,5-lactone 6-phosphate + NADH + H+ (R10907, EC 1.1.1.363). Catalysed by glucose-6-phosphate 1-dehydrogenase: O173_01005.
2) D-Glucono-1,5-lactone 6-phosphate <=> 6-Phospho-D-gluconate. D-Glucono-1,5-lactone 6-phosphate + H2O <=> 6-Phospho-D-gluconate (R02035, EC 3.1.1.31). Catalysed by 6-phosphogluconolactonase: O173_01010.
3) 6-Phospho-D-gluconate <=> D-Ribulose 5-phosphate. 6-Phospho-D-gluconate + NADP+ <=> D-Ribulose 5-phosphate + CO2 + NADPH + H+ (R01528, EC 1.1.1.44). Catalysed by 6-phosphogluconate dehydrogenase: O173_00350. Alternatively: 6-Phospho-D-gluconate + NAD+ <=> D-Ribulose 5-phosphate + CO2 + NADH + H+ (R10221, EC 1.1.1.343). Catalysed by 6-phosphogluconate dehydrogenase: O173_00350.
4) D-Ribulose 5-phosphate <=> D-Xylulose 5-phosphate (R01529, EC 5.1.3.1). Catalysed by ribulose-phosphate 3-epimerase: O173_00655.
5) From the product of step 3: D-Ribulose 5-phosphate <=> D-Ribose 5-phosphate. D-Ribose 5-phosphate <=> D-Ribulose 5-phosphate (R01056, EC 5.3.1.6). Catalysed by ribose 5-phosphate isomerase A: O173_01155.
6) D-Ribose 5-phosphate + D-Xylulose 5-phosphate <=> Sedoheptulose 7-phosphate + D-Glyceraldehyde 3-phosphate. Sedoheptulose 7-phosphate + D-Glyceraldehyde 3-phosphate <=> D-Ribose 5-phosphate + D-Xylulose 5-phosphate (R01641, EC 2.2.1.1). Catalysed by transketolase: O173_04190.
7) Sedoheptulose 7-phosphate + D-Glyceraldehyde 3-phosphate <=> D-Erythrose 4-phosphate + D-Fructose 6-phosphate (R08575, EC 2.2.1.2). Catalysed by transaldolase: O173_01680.
8) D-Erythrose 4-phosphate + D-Xylulose 5-phosphate <=> D-Fructose 6-phosphate + D-Glyceraldehyde 3-phosphate. D-Fructose 6-phosphate + D-Glyceraldehyde 3-phosphate <=> D-Erythrose 4-phosphate + D-Xylulose 5-phosphate (R01067, EC 2.2.1.1). Catalysed by transketolase: O173_04190.
9) D-Fructose 6-phosphate <=> alpha-D-Glucose 6-phosphate. alpha-D-Glucose 6-phosphate <=> D-Fructose 6-phosphate (R13199, EC 5.3.1.9). Catalysed by glucose-6-phosphate isomerase: pgi (O173_02065).
10) alpha-D-Glucose 6-phosphate <=> beta-D-Glucose 6-phosphate (R02739, EC 5.3.1.9). Catalysed by glucose-6-phosphate isomerase: pgi.

[Heme biosynthesis, plants and bacteria, glutamate => heme (module M00121, complete in this genome)]
1) L-Glutamate <=> L-Glutamyl-tRNA(Glu). tRNA(Glu) + L-Glutamate + ATP <=> L-Glutamyl-tRNA(Glu) + Diphosphate + AMP (R05578, EC 6.1.1.17). Catalysed by glutamyl-tRNA synthetase: O173_02440.
2) L-Glutamyl-tRNA(Glu) <=> (S)-4-Amino-5-oxopentanoate. L-Glutamyl-tRNA(Glu) + NADPH + H+ <=> (S)-4-Amino-5-oxopentanoate + tRNA(Glu) + NADP+ (R04109, EC 1.2.1.70). Catalysed by glutamyl-tRNA reductase: O173_03655.
3) (S)-4-Amino-5-oxopentanoate <=> 5-Aminolevulinate. 5-Aminolevulinate <=> (S)-4-Amino-5-oxopentanoate (R02272, EC 5.4.3.8). Catalysed by glutamate-1-semialdehyde 2,1-aminomutase: O173_01140.
4) 5-Aminolevulinate <=> Porphobilinogen. 2 5-Aminolevulinate <=> Porphobilinogen + 2 H2O (R00036, EC 4.2.1.24). Catalysed by porphobilinogen synthase: O173_03485.
5) Porphobilinogen <=> Hydroxymethylbilane. 4 Porphobilinogen + H2O <=> Hydroxymethylbilane + 4 Ammonia (R00084, EC 2.5.1.61). Catalysed by hydroxymethylbilane synthase: O173_01615.
6) Hydroxymethylbilane <=> Uroporphyrinogen III. Hydroxymethylbilane <=> Uroporphyrinogen III + H2O (R03165, EC 4.2.1.75). Catalysed by uroporphyrinogen-III synthase: O173_02375.
7) Uroporphyrinogen III <=> Coproporphyrinogen III. Uroporphyrinogen III <=> Coproporphyrinogen III + 4 CO2 (R03197, EC 4.1.1.37). Catalysed by uroporphyrinogen decarboxylase: O173_04155.
8) Coproporphyrinogen III <=> Protoporphyrinogen IX. Coproporphyrinogen III + 2 S-Adenosyl-L-methionine <=> Protoporphyrinogen IX + 2 CO2 + 2 L-Methionine + 2 5'-Deoxyadenosine (R06895, EC 1.3.98.3). Catalysed by oxygen-independent coproporphyrinogen III oxidase: O173_04150.
9) Protoporphyrinogen IX <=> Protoporphyrin. Protoporphyrinogen IX + 3 Oxygen <=> Protoporphyrin + 3 Hydrogen peroxide (R03222, EC 1.3.3.4). Catalysed by protoporphyrinogen/coproporphyrinogen III oxidase: O173_04145.
10) Protoporphyrin <=> Heme. Protoporphyrin + Fe2+ <=> Heme + 2 H+ (R00310, EC 4.98.1.1). Catalysed by protoporphyrin/coproporphyrin ferrochelatase: O173_02685.

[Tetrahydrofolate biosynthesis, mediated by ribA and trpF, GTP => THF (module M00840, complete in this genome)]
1) GTP <=> 2,5-Diamino-6-(5-phospho-D-ribosylamino)pyrimidin-4(3H)-one. GTP + 4 H2O <=> Formate + 2,5-Diamino-6-(5-phospho-D-ribosylamino)pyrimidin-4(3H)-one + 2 Orthophosphate (R00425, EC 3.5.4.25). Catalysed by 3,4-dihydroxy 2-butanone 4-phosphate synthase / GTP cyclohydrolase II: O173_04050.
2) 2,5-Diamino-6-(5-phospho-D-ribosylamino)pyrimidin-4(3H)-one <=> Dihydroneopterin phosphate. 2,5-Diamino-6-(5-phospho-D-ribosylamino)pyrimidin-4(3H)-one <=> Dihydroneopterin phosphate + H2O (R11072, EC 4.2.1.160). Catalysed by 2,5-diamino-6-(5-phospho-D-ribosylamino)pyrimidin-4(3H)-one isomerase/dehydratase: O173_01780.
3) Dihydroneopterin phosphate <=> 7,8-Dihydroneopterin. Reaction R04621. No gene is listed for this step.
4) 7,8-Dihydroneopterin <=> 6-(Hydroxymethyl)-7,8-dihydropterin. 7,8-Dihydroneopterin <=> Glycolaldehyde + 6-(Hydroxymethyl)-7,8-dihydropterin (R03504, EC 4.1.2.25). Catalysed by 7,8-dihydroneopterin aldolase/epimerase/oxygenase: O173_03370.
5) 6-(Hydroxymethyl)-7,8-dihydropterin <=> 6-Hydroxymethyl-7,8-dihydropterin diphosphate. ATP + 6-(Hydroxymethyl)-7,8-dihydropterin <=> AMP + 6-Hydroxymethyl-7,8-dihydropterin diphosphate (R03503, EC 2.7.6.3). Catalysed by 2-amino-4-hydroxy-6-hydroxymethyldihydropteridine diphosphokinase / dihydropteroate synthase: O173_03365.
6) From the product of step 4: 6-(Hydroxymethyl)-7,8-dihydropterin <=> Dihydropteroate. 6-(Hydroxymethyl)-7,8-dihydropterin + 4-Aminobenzoate <=> Dihydropteroate + H2O (R03066, EC 2.5.1.15). Catalysed by 2-amino-4-hydroxy-6-hydroxymethyldihydropteridine diphosphokinase / dihydropteroate synthase: O173_03365.
7) From the product of step 5: 6-Hydroxymethyl-7,8-dihydropterin diphosphate <=> Dihydropteroate. 6-Hydroxymethyl-7,8-dihydropterin diphosphate + 4-Aminobenzoate <=> Diphosphate + Dihydropteroate (R03067, EC 2.5.1.15). Catalysed by 2-amino-4-hydroxy-6-hydroxymethyldihydropteridine diphosphokinase / dihydropteroate synthase: O173_03365.
8) Dihydropteroate <=> Dihydrofolate. ATP + Dihydropteroate + L-Glutamate <=> ADP + Orthophosphate + Dihydrofolate (R02237, EC 6.3.2.12, 6.3.2.17). Catalysed by dihydrofolate synthase / folylpolyglutamate synthase: O173_03355.
9) Dihydrofolate <=> Tetrahydrofolate. Tetrahydrofolate + NAD+ <=> Dihydrofolate + NADH + H+ (R00936, EC 1.5.1.3). Catalysed by dihydrofolate reductase: O173_03360. Alternatively: Tetrahydrofolate + NADP+ <=> Dihydrofolate + NADPH + H+ (R00939, EC 1.5.1.3). Catalysed by dihydrofolate reductase: O173_03360.

[Deoxyribonucleotide biosynthesis, ADP/GDP/CDP/UDP => dATP/dGTP/dCTP/dUTP (module M00053, complete in this genome)]
1) ADP <=> dADP. dADP + Thioredoxin disulfide + H2O <=> Thioredoxin + ADP (R02017, EC 1.17.4.1). Catalysed by ribonucleoside-diphosphate reductase alpha chain: O173_04630; ribonucleoside-diphosphate reductase beta chain: O173_04635.
2) dADP <=> dATP. ATP + dADP <=> ADP + dATP (R01137, EC 2.7.4.6). Catalysed by nucleoside-diphosphate kinase: ndk (O173_02775).
3) New starting compound: GDP <=> dGDP. dGDP + Thioredoxin disulfide + H2O <=> GDP + Thioredoxin (R02019, EC 1.17.4.1). Catalysed by ribonucleoside-diphosphate reductase alpha chain: O173_04630; ribonucleoside-diphosphate reductase beta chain: O173_04635.
4) dGDP <=> dGTP. ATP + dGDP <=> ADP + dGTP (R01857, EC 2.7.4.6). Catalysed by nucleoside-diphosphate kinase: ndk.
5) New starting compound: CDP <=> dCDP. dCDP + Thioredoxin disulfide + H2O <=> Thioredoxin + CDP (R02024, EC 1.17.4.1). Catalysed by ribonucleoside-diphosphate reductase alpha chain: O173_04630; ribonucleoside-diphosphate reductase beta chain: O173_04635.
6) dCDP <=> dCTP. ATP + dCDP <=> ADP + dCTP (R02326, EC 2.7.4.6). Catalysed by nucleoside-diphosphate kinase: ndk.
7) New starting compound: UDP <=> dUDP. dUDP + Thioredoxin disulfide + H2O <=> Thioredoxin + UDP (R02018, EC 1.17.4.1). Catalysed by ribonucleoside-diphosphate reductase alpha chain: O173_04630; ribonucleoside-diphosphate reductase beta chain: O173_04635.
8) dUDP <=> dUTP. ATP + dUDP <=> ADP + dUTP (R02331, EC 2.7.4.6). Catalysed by nucleoside-diphosphate kinase: ndk.

[Shikimate pathway, phosphoenolpyruvate + erythrose-4P => chorismate (module M00022, complete in this genome)]
1) Phosphoenolpyruvate + D-Erythrose 4-phosphate <=> 2-Dehydro-3-deoxy-D-arabino-heptonate 7-phosphate. Phosphoenolpyruvate + D-Erythrose 4-phosphate + H2O <=> 2-Dehydro-3-deoxy-D-arabino-heptonate 7-phosphate + Orthophosphate (R01826, EC 2.5.1.54). Catalysed by 3-deoxy-7-phosphoheptulonate synthase: O173_02090.
2) 2-Dehydro-3-deoxy-D-arabino-heptonate 7-phosphate <=> 3-Dehydroquinate. 2-Dehydro-3-deoxy-D-arabino-heptonate 7-phosphate <=> 3-Dehydroquinate + Orthophosphate (R03083, EC 4.2.3.4). Catalysed by 3-dehydroquinate synthase: O173_02025.
3) 3-Dehydroquinate <=> 3-Dehydroshikimate. 3-Dehydroquinate <=> 3-Dehydroshikimate + H2O (R03084, EC 4.2.1.10). Catalysed by 3-dehydroquinate dehydratase / shikimate dehydrogenase: O173_02030.
4) 3-Dehydroshikimate <=> Shikimate. Shikimate + NADP+ <=> 3-Dehydroshikimate + NADPH + H+ (R02413, EC 1.1.1.25). Catalysed by 3-dehydroquinate dehydratase / shikimate dehydrogenase: O173_02030.
5) Shikimate <=> Shikimate 3-phosphate. ATP + Shikimate <=> ADP + Shikimate 3-phosphate (R02412, EC 2.7.1.71). Catalysed by shikimate kinase: O173_02015.
6) Shikimate 3-phosphate <=> 5-O-(1-Carboxyvinyl)-3-phosphoshikimate. Phosphoenolpyruvate + Shikimate 3-phosphate <=> Orthophosphate + 5-O-(1-Carboxyvinyl)-3-phosphoshikimate (R03460, EC 2.5.1.19). Catalysed by 3-phosphoshikimate 1-carboxyvinyltransferase: O173_02010.
7) 5-O-(1-Carboxyvinyl)-3-phosphoshikimate <=> Chorismate. 5-O-(1-Carboxyvinyl)-3-phosphoshikimate <=> Chorismate + Orthophosphate (R01714, EC 4.2.3.5). Catalysed by chorismate synthase: O173_02020.

[UDP-MurNAc biosynthesis, Fru-6P => UDP-MurNAc (module M00995, complete in this genome)]
1) D-Fructose 6-phosphate <=> D-Glucosamine 6-phosphate. L-Glutamine + D-Fructose 6-phosphate <=> L-Glutamate + D-Glucosamine 6-phosphate (R00768, EC 2.6.1.16). Catalysed by glutamine---fructose-6-phosphate transaminase (isomerizing): O173_04570.
2) D-Glucosamine 6-phosphate <=> alpha-D-Glucosamine 1-phosphate. alpha-D-Glucosamine 1-phosphate <=> D-Glucosamine 6-phosphate (R02060, EC 5.4.2.10). Catalysed by phosphoglucosamine mutase: glmM (O173_04565).
3) alpha-D-Glucosamine 1-phosphate <=> N-Acetyl-alpha-D-glucosamine 1-phosphate. Acetyl-CoA + alpha-D-Glucosamine 1-phosphate <=> CoA + N-Acetyl-alpha-D-glucosamine 1-phosphate (R05332, EC 2.3.1.157). Catalysed by bifunctional UDP-N-acetylglucosamine pyrophosphorylase / glucosamine-1-phosphate N-acetyltransferase: O173_03455.
4) N-Acetyl-alpha-D-glucosamine 1-phosphate <=> UDP-N-acetyl-alpha-D-glucosamine. UTP + N-Acetyl-alpha-D-glucosamine 1-phosphate <=> Diphosphate + UDP-N-acetyl-alpha-D-glucosamine (R00416, EC 2.7.7.23). Catalysed by UDP-N-acetylglucosamine/UDP-N-acetylgalactosamine diphosphorylase: O173_03965; bifunctional UDP-N-acetylglucosamine pyrophosphorylase / glucosamine-1-phosphate N-acetyltransferase: O173_03455.
5) UDP-N-acetyl-alpha-D-glucosamine <=> UDP-N-acetyl-3-(1-carboxyvinyl)-D-glucosamine. Phosphoenolpyruvate + UDP-N-acetyl-alpha-D-glucosamine <=> UDP-N-acetyl-3-(1-carboxyvinyl)-D-glucosamine + Orthophosphate (R00660, EC 2.5.1.7). Catalysed by UDP-N-acetylglucosamine 1-carboxyvinyltransferase: O173_02500.
6) UDP-N-acetyl-3-(1-carboxyvinyl)-D-glucosamine <=> UDP-N-acetylmuramate. UDP-N-acetylmuramate + NAD+ <=> UDP-N-acetyl-3-(1-carboxyvinyl)-D-glucosamine + NADH + H+ (R03191, EC 1.3.1.98). Catalysed by UDP-N-acetylmuramate dehydrogenase: O173_04655. Alternatively: UDP-N-acetylmuramate + NADP+ <=> UDP-N-acetyl-3-(1-carboxyvinyl)-D-glucosamine + NADPH + H+ (R03192, EC 1.3.1.98). Catalysed by UDP-N-acetylmuramate dehydrogenase: O173_04655.

[Glycolysis, core module involving three-carbon compounds (module M00002, complete in this genome)]
1) Glycerone phosphate <=> D-Glyceraldehyde 3-phosphate. D-Glyceraldehyde 3-phosphate <=> Glycerone phosphate (R01015, EC 5.3.1.1). Catalysed by triosephosphate isomerase (TIM): O173_01785.
2) D-Glyceraldehyde 3-phosphate <=> 3-Phospho-D-glyceroyl phosphate. D-Glyceraldehyde 3-phosphate + Orthophosphate + NAD+ <=> 3-Phospho-D-glyceroyl phosphate + NADH + H+ (R01061, EC 1.2.1.12). Catalysed by glyceraldehyde 3-phosphate dehydrogenase (phosphorylating): O173_02805.
3) 3-Phospho-D-glyceroyl phosphate <=> 3-Phospho-D-glycerate. ATP + 3-Phospho-D-glycerate <=> ADP + 3-Phospho-D-glyceroyl phosphate (R01512, EC 2.7.2.3). Catalysed by phosphoglycerate kinase: pgk (O173_03845).
4) 3-Phospho-D-glycerate <=> 2-Phospho-D-glycerate. 2-Phospho-D-glycerate <=> 3-Phospho-D-glycerate (R01518, EC 5.4.2.11). Catalysed by 2,3-bisphosphoglycerate-dependent phosphoglycerate mutase: O173_04005.
5) 2-Phospho-D-glycerate <=> Phosphoenolpyruvate. 2-Phospho-D-glycerate <=> Phosphoenolpyruvate + H2O (R00658, EC 4.2.1.11). Catalysed by enolase 1/2/3: O173_03230.
6) Phosphoenolpyruvate <=> Pyruvate. ATP + Pyruvate <=> ADP + Phosphoenolpyruvate (R00200, EC 2.7.1.40). Catalysed by pyruvate kinase: O173_01810.

[Pyrimidine ribonucleotide biosynthesis, UMP => UDP/UTP,CDP/CTP (module M00052, complete in this genome)]
1) UMP <=> UDP. ATP + UMP <=> ADP + UDP (R00158, EC 2.7.4.22). Catalysed by uridylate kinase: O173_03755.
2) UDP <=> UTP. ATP + UDP <=> ADP + UTP (R00156, EC 2.7.4.6). Catalysed by nucleoside-diphosphate kinase: ndk.
3) UTP <=> CTP. ATP + UTP + Ammonia <=> ADP + Orthophosphate + CTP (R00571, EC 6.3.4.2). Catalysed by CTP synthase: pyrG (O173_00995). Alternatively: ATP + UTP + L-Glutamine + H2O <=> ADP + Orthophosphate + CTP + L-Glutamate (R00573, EC 6.3.4.2). Catalysed by CTP synthase: pyrG.
4) CTP <=> CDP. ATP + CDP <=> ADP + CTP (R00570, EC 2.7.4.6). Catalysed by nucleoside-diphosphate kinase: ndk.

[Fatty acid biosynthesis, initiation (module M00082, complete in this genome)]
1) Acetyl-CoA <=> Malonyl-CoA. ATP + Acetyl-CoA + HCO3- <=> ADP + Orthophosphate + Malonyl-CoA (R00742, EC 6.4.1.2). Catalysed by acetyl-CoA carboxylase, biotin carboxylase subunit: O173_00670; acetyl-CoA carboxylase carboxyl transferase subunit alpha: O173_01440; acetyl-CoA carboxylase carboxyl transferase subunit beta: O173_01585; acetyl-CoA carboxylase biotin carboxyl carrier protein: O173_00665.
2) Malonyl-CoA <=> Malonyl-[acyl-carrier protein]. Malonyl-CoA + Acyl-carrier protein <=> CoA + Malonyl-[acyl-carrier protein] (R01626, EC 2.3.1.39). Catalysed by [acyl-carrier-protein] S-malonyltransferase: O173_01295.
3) From the substrate of step 1: Acetyl-CoA <=> Acetyl-[acyl-carrier protein]. Reaction R01624. No gene is listed for this step.
4) Acetyl-[acyl-carrier protein] + Malonyl-[acyl-carrier protein] <=> Acetoacetyl-[acp]. Reaction R04355 (O173_04300), as in step 1 of module M00083.
  Alternative to steps 3-4: Acetyl-CoA + Malonyl-[acyl-carrier protein] <=> Acetoacetyl-[acp]. Acetyl-CoA + Malonyl-[acyl-carrier protein] <=> Acetoacetyl-[acp] + CoA + CO2 (R10707, EC 2.3.1.180). Catalysed by 3-oxoacyl-[acyl-carrier-protein] synthase III: O173_01300.

[Phosphatidylethanolamine (PE) biosynthesis, PA => PS => PE (module M00093, complete in this genome)]
1) Phosphatidate <=> CDP-diacylglycerol. CTP + Phosphatidate <=> Diphosphate + CDP-diacylglycerol (R01799, EC 2.7.7.41). Catalysed by phosphatidate cytidylyltransferase: O173_02480.
2) CDP-diacylglycerol <=> Phosphatidylserine. CDP-diacylglycerol + L-Serine <=> CMP + Phosphatidylserine (R01800, EC 2.7.8.8). Catalysed by CDP-diacylglycerol---serine O-phosphatidyltransferase: O173_04625.
3) Phosphatidylserine <=> Phosphatidylethanolamine. Phosphatidylserine <=> Phosphatidylethanolamine + CO2 (R02055, EC 4.1.1.65). Catalysed by phosphatidylserine decarboxylase: O173_03875.

[Glycogen biosynthesis, glucose-1P => glycogen/starch (module M00854, complete in this genome)]
1) D-Glucose 1-phosphate <=> UDP-glucose. Reaction R00289. No gene is listed for this step.
2) UDP-glucose <=> Amylose. Reaction R00292. No gene is listed for this step.
3) From the substrate of step 1: D-Glucose 1-phosphate <=> ADP-glucose. ATP + D-Glucose 1-phosphate <=> Diphosphate + ADP-glucose (R00948, EC 2.7.7.27). Catalysed by glucose-1-phosphate adenylyltransferase: O173_02705.
4) ADP-glucose <=> Amylose. ADP-glucose + Amylose <=> ADP + Amylose (R02421, EC 2.4.1.21). Catalysed by starch synthase: O173_04455.
5) Amylose <=> Starch (R02110, EC 2.4.1.18). Catalysed by 1,4-alpha-glucan branching enzyme: O173_04855.

[Reductive pentose phosphate cycle (Calvin cycle) (module M00165, partly present)]
1) CO2 + D-Ribulose 1,5-bisphosphate <=> 3-Phospho-D-glycerate. Reaction R00024. No gene is listed for this step.
2) 3-Phospho-D-glycerate <=> 3-Phospho-D-glyceroyl phosphate. Reaction R01512 (pgk), as in step 3 of module M00002.
3) 3-Phospho-D-glyceroyl phosphate <=> D-Glyceraldehyde 3-phosphate. Reaction R01061 (O173_02805), as in step 2 of module M00002.
4) D-Glyceraldehyde 3-phosphate <=> Glycerone phosphate. Reaction R01015 (O173_01785), as in step 1 of module M00002.
5) D-Glyceraldehyde 3-phosphate + Glycerone phosphate <=> D-Fructose 1,6-bisphosphate. D-Fructose 1,6-bisphosphate <=> Glycerone phosphate + D-Glyceraldehyde 3-phosphate (R01068, EC 4.1.2.13). Catalysed by fructose-bisphosphate aldolase, class I: O173_01165.
6) D-Fructose 1,6-bisphosphate <=> D-Fructose 6-phosphate. Reaction R00762. No gene is listed for this step.
7) D-Fructose 6-phosphate + D-Glyceraldehyde 3-phosphate <=> D-Erythrose 4-phosphate + D-Xylulose 5-phosphate. Reaction R01067 (O173_04190), as in step 8 of module M00004.
8) D-Erythrose 4-phosphate + Glycerone phosphate <=> Sedoheptulose 1,7-bisphosphate. Sedoheptulose 1,7-bisphosphate <=> Glycerone phosphate + D-Erythrose 4-phosphate (R01829, EC 4.1.2.13). Catalysed by fructose-bisphosphate aldolase, class I: O173_01165.
9) From the product of step 7: D-Erythrose 4-phosphate + D-Fructose 6-phosphate <=> Sedoheptulose 7-phosphate + D-Glyceraldehyde 3-phosphate. Reaction R08575 (O173_01680), as in step 7 of module M00004.
10) From the product of step 8: Sedoheptulose 1,7-bisphosphate <=> Sedoheptulose 7-phosphate. Reaction R01845. No gene is listed for this step.
11) Sedoheptulose 7-phosphate + D-Glyceraldehyde 3-phosphate <=> D-Ribose 5-phosphate + D-Xylulose 5-phosphate. Reaction R01641 (O173_04190), as in step 6 of module M00004.
12) D-Ribose 5-phosphate <=> D-Ribulose 5-phosphate. Reaction R01056 (O173_01155), as in step 5 of module M00004.
13) From the product of step 11: D-Xylulose 5-phosphate <=> D-Ribulose 5-phosphate. Reaction R01529 (O173_00655), as in step 4 of module M00004.
14) D-Ribulose 5-phosphate <=> D-Ribulose 1,5-bisphosphate. Reaction R01523. No gene is listed for this step.

[Riboflavin biosynthesis, plants and bacteria, GTP => riboflavin/FMN/FAD (module M00125, partly present)]
1) GTP <=> 2,5-Diamino-6-(5-phospho-D-ribosylamino)pyrimidin-4(3H)-one. Reaction R00425 (O173_04050), as in step 1 of module M00840.
2) 2,5-Diamino-6-(5-phospho-D-ribosylamino)pyrimidin-4(3H)-one <=> 5-Amino-6-(5'-phosphoribosylamino)uracil. 2,5-Diamino-6-(5-phospho-D-ribosylamino)pyrimidin-4(3H)-one + H2O <=> 5-Amino-6-(5'-phosphoribosylamino)uracil + Ammonia (R03459, EC 3.5.4.26). Catalysed by diaminohydroxyphosphoribosylaminopyrimidine deaminase / 5-amino-6-(5-phosphoribosylamino)uracil reductase: O173_04045.
3) 5-Amino-6-(5'-phosphoribosylamino)uracil <=> 5-Amino-6-(5'-phospho-D-ribitylamino)uracil. 5-Amino-6-(5'-phospho-D-ribitylamino)uracil + NADP+ <=> 5-Amino-6-(5'-phosphoribosylamino)uracil + NADPH + H+ (R03458, EC 1.1.1.193). Catalysed by diaminohydroxyphosphoribosylaminopyrimidine deaminase / 5-amino-6-(5-phosphoribosylamino)uracil reductase: O173_04045.
4) 5-Amino-6-(5'-phospho-D-ribitylamino)uracil <=> 5-Amino-6-(1-D-ribitylamino)uracil. Reaction R07280. No gene is listed for this step.
